Biosynthesis of cofactors - Borrelia turcica
KEGG pathway btur01240
Organism: Borrelia turcica (Prokaryotes > Bacteria > Spirochaetota > Borrelia)
The steps and any description are KEGG's general ones. This genome's genes are matched to them by orthology.
Class: Pathway map

## Pyrimidine ribonucleotide biosynthesis, UMP => UDP/UTP,CDP/CTP (module M00052, complete in this genome)
1. UMP <=> UDP. ATP + UMP <=> ADP + UDP (R00158, EC 2.7.4.22). Catalysed by uridylate kinase: DB313_02995.
2. UDP <=> UTP. ATP + UDP <=> ADP + UTP (R00156, EC 2.7.4.6). Catalysed by nucleoside-diphosphate kinase: DB313_02440.
3. UTP => CTP. ATP + UTP + Ammonia <=> ADP + Orthophosphate + CTP (R00571, EC 6.3.4.2). Catalysed by CTP synthase: pyrG (DB313_03015). Alternatively: ATP + UTP + L-Glutamine + H2O <=> ADP + Orthophosphate + CTP + L-Glutamate (R00573, EC 6.3.4.2). Catalysed by CTP synthase: pyrG.
4. CTP <=> CDP. ATP + CDP <=> ADP + CTP (R00570, EC 2.7.4.6). Catalysed by nucleoside-diphosphate kinase: DB313_02440.

## Coenzyme A biosynthesis, pantothenate => CoA (module M00120, complete in this genome)
1. Pantothenate => D-4'-Phosphopantothenate. ATP + Pantothenate <=> ADP + D-4'-Phosphopantothenate (R03018, EC 2.7.1.33). Catalysed by type III pantothenate kinase: DB313_02750.
2. D-4'-Phosphopantothenate => (R)-4'-Phosphopantothenoyl-L-cysteine. CTP + D-4'-Phosphopantothenate + L-Cysteine <=> CMP + Diphosphate + (R)-4'-Phosphopantothenoyl-L-cysteine (R04231, EC 6.3.2.5). Catalysed by phosphopantothenoylcysteine decarboxylase / phosphopantothenate---cysteine ligase: coaBC (DB313_04265).
3. (R)-4'-Phosphopantothenoyl-L-cysteine => Pantetheine 4'-phosphate. (R)-4'-Phosphopantothenoyl-L-cysteine <=> Pantetheine 4'-phosphate + CO2 (R03269, EC 4.1.1.36). Catalysed by phosphopantothenoylcysteine decarboxylase / phosphopantothenate---cysteine ligase: coaBC.
4. Pantetheine 4'-phosphate => Dephospho-CoA. ATP + Pantetheine 4'-phosphate <=> Diphosphate + Dephospho-CoA (R03035, EC 2.7.7.3). Catalysed by pantetheine-phosphate adenylyltransferase: coaD (DB313_03670).
5. Dephospho-CoA => CoA. ATP + Dephospho-CoA <=> ADP + CoA (R00130, EC 2.7.1.24). Catalysed by dephospho-CoA kinase: DB313_02860.

## Adenine ribonucleotide biosynthesis, IMP => ADP,ATP (module M00049, complete in this genome)
1. IMP => N6-(1,2-Dicarboxyethyl)-AMP. GTP + IMP + L-Aspartate <=> GDP + Orthophosphate + N6-(1,2-Dicarboxyethyl)-AMP (R01135, EC 6.3.4.4). Catalysed by adenylosuccinate synthase: DB313_02185.
2. N6-(1,2-Dicarboxyethyl)-AMP => AMP. N6-(1,2-Dicarboxyethyl)-AMP <=> Fumarate + AMP (R01083, EC 4.3.2.2). Catalysed by adenylosuccinate lyase: DB313_02190.
3. AMP => ADP. ATP + AMP <=> 2 ADP (R00127, EC 2.7.4.3). Catalysed by adenylate kinase: DB313_02130.
4. ADP => ATP. ATP + NDP <=> ADP + Nucleoside triphosphate (R00331, EC 2.7.4.6). Catalysed by nucleoside-diphosphate kinase: DB313_02440.

## C1-unit interconversion, prokaryotes (module M00140, partly present)
1. Tetrahydrofolate => 5,10-Methylenetetrahydrofolate. 5,10-Methylenetetrahydrofolate + Glycine + H2O <=> Tetrahydrofolate + L-Serine (R00945, EC 2.1.2.1). Catalysed by glycine hydroxymethyltransferase: glyA (DB313_03135).
2. 5,10-Methylenetetrahydrofolate <=> 5,10-Methenyltetrahydrofolate. 5,10-Methylenetetrahydrofolate + NADP+ <=> 5,10-Methenyltetrahydrofolate + NADPH (R01220, EC 1.5.1.5). Catalysed by methylenetetrahydrofolate dehydrogenase (NADP+) / methenyltetrahydrofolate cyclohydrolase: DB313_00145.
3. 5,10-Methenyltetrahydrofolate <=> 10-Formyltetrahydrofolate. 5,10-Methenyltetrahydrofolate + H2O <=> 10-Formyltetrahydrofolate + H+ (R01655, EC 3.5.4.9). Catalysed by methylenetetrahydrofolate dehydrogenase (NADP+) / methenyltetrahydrofolate cyclohydrolase: DB313_00145.
4. 10-Formyltetrahydrofolate => Tetrahydrofolate. Reaction R00943. No gene is listed for this step.

## Further reactions
  L-Glutamate => L-Glutamyl-tRNA(Glu). tRNA(Glu) + L-Glutamate + ATP <=> L-Glutamyl-tRNA(Glu) + Diphosphate + AMP (R05578, EC 6.1.1.17). Catalysed by glutamyl-tRNA synthetase: DB313_01895.
  Nicotinate D-ribonucleotide => Deamino-NAD+. ATP + Nicotinate D-ribonucleotide <=> Diphosphate + Deamino-NAD+ (R03005, EC 2.7.7.18). Catalysed by nicotinate-nucleotide adenylyltransferase: nadD (DB313_04100).
  Deamino-NAD+ => NAD+. ATP + Deamino-NAD+ + L-Glutamine + H2O <=> AMP + Diphosphate + NAD+ + L-Glutamate (R00257, EC 6.3.5.1). Catalysed by NAD+ synthase (glutamine-hydrolysing): nadE (DB313_02730).
  D-Fructose 6-phosphate => D-Mannose 6-phosphate. D-Mannose 6-phosphate <=> D-Fructose 6-phosphate (R00772, EC 5.3.1.8). Catalysed by mannose-6-phosphate isomerase: manA (DB313_02080).
  D-Glucose 1-phosphate => UDP-glucose. UTP + D-Glucose 1-phosphate <=> Diphosphate + UDP-glucose (R00289, EC 2.7.7.9). Catalysed by UTP--glucose-1-phosphate uridylyltransferase: DB313_00025, DB313_01055.
  NAD+ => NADP+. ATP + NAD+ <=> ADP + NADP+ (R00104, EC 2.7.1.23). Catalysed by NAD+ kinase: DB313_01600.
  UDP-glucuronate <=> UDP-D-galacturonate (R01385, EC 5.1.3.6). Catalysed by UDP-glucuronate 4-epimerase: DB313_02310.
  Pyridoxal <=> Pyridoxal phosphate. ATP + Pyridoxal <=> ADP + Pyridoxal phosphate (R00174, EC 2.7.1.35). Catalysed by pyridoxine kinase: DB313_04025.
  L-Methionine => S-Adenosyl-L-methionine. Orthophosphate + Diphosphate + S-Adenosyl-L-methionine <=> ATP + L-Methionine + H2O (R00177, EC 2.5.1.6). Catalysed by S-adenosylmethionine synthetase: metK (DB313_01915).
  Nicotinamide => Nicotinate. Nicotinamide + H2O <=> Nicotinate + Ammonia (R01268, EC 3.5.1.19). Catalysed by nicotinamidase/pyrazinamidase: DB313_05295.
  Nicotinate => Nicotinate D-ribonucleotide. Nicotinate D-ribonucleotide + Diphosphate + ADP + Orthophosphate <=> Nicotinate + 5-Phospho-alpha-D-ribose 1-diphosphate + ATP + H2O + H+ (R01724, EC 6.3.4.21). Catalysed by nicotinate phosphoribosyltransferase: DB313_03330.
  Pyridoxine <=> Pyridoxine phosphate. ATP + Pyridoxine <=> ADP + Pyridoxine phosphate (R01909, EC 2.7.1.35). Catalysed by pyridoxine kinase: DB313_04025.

## Modules complete in this genome
  Adenine ribonucleotide biosynthesis, IMP => ADP,ATP (M00049)
  Pyrimidine ribonucleotide biosynthesis, UMP => UDP/UTP,CDP/CTP (M00052)
  Coenzyme A biosynthesis, pantothenate => CoA (M00120)
